A KEGG organism pathway
Organism: Ostreococcus tauri (Eukaryotes > Plants > Green algae > Mamiellophyceae)
Projected from a reference pathway through KEGG orthologs, so not all of it need apply to this organism.

## Reaction sequence 1
1) Acetyl-[acyl-carrier protein] + Malonyl-[acyl-carrier protein] => Acetoacetyl-[acp]. Acetyl-[acyl-carrier protein] + Malonyl-[acyl-carrier protein] <=> Acetoacetyl-[acp] + CO2 + Acyl-carrier protein (R04355, EC 2.3.1.179). Catalysed by 3-oxoacyl-[acyl-carrier-protein] synthase II: OT_ostta02g01840, OT_ostta02g04460, OT_ostta15g01470.
2) Acetoacetyl-[acp] => (3R)-3-Hydroxybutanoyl-[acyl-carrier protein]. (3R)-3-Hydroxybutanoyl-[acyl-carrier protein] + NADP+ <=> Acetoacetyl-[acp] + NADPH + H+ (R04533, EC 1.1.1.100). Catalysed by 3-oxoacyl-[acyl-carrier protein] reductase: OT_ostta01g02220.
3) (3R)-3-Hydroxybutanoyl-[acyl-carrier protein] => But-2-enoyl-[acyl-carrier protein]. (3R)-3-Hydroxybutanoyl-[acyl-carrier protein] <=> But-2-enoyl-[acyl-carrier protein] + H2O (R04428, EC 4.2.1.59). Catalysed by 3-hydroxyacyl-[acyl-carrier-protein] dehydratase: OT_ostta03g04010.
4) But-2-enoyl-[acyl-carrier protein] => Butyryl-[acp]. Butyryl-[acp] + NAD+ <=> But-2-enoyl-[acyl-carrier protein] + NADH + H+ (R04429, EC 1.3.1.9). Catalysed by enoyl-[acyl-carrier protein] reductase I: OT_ostta07g03880. Alternatively: Butyryl-[acp] + NADP+ <=> But-2-enoyl-[acyl-carrier protein] + NADPH + H+ (R04430, EC 1.3.1.10, 1.3.1.-). Catalysed by enoyl-[acyl-carrier protein] reductase I: OT_ostta07g03880; mitochondrial enoyl-[acyl-carrier protein] reductase / trans-2-enoyl-CoA reductase: OT_ostta03g01370, OT_ostta17g00300.
5) Butyryl-[acp] + Malonyl-[acyl-carrier protein] => 3-Oxohexanoyl-[acp]. Butyryl-[acp] + Malonyl-[acyl-carrier protein] <=> 3-Oxohexanoyl-[acp] + CO2 + Acyl-carrier protein (R04952, EC 2.3.1.179). Catalysed by 3-oxoacyl-[acyl-carrier-protein] synthase II: OT_ostta02g01840, OT_ostta02g04460, OT_ostta15g01470.
6) 3-Oxohexanoyl-[acp] => (3R)-3-Hydroxyhexanoyl-[acyl-carrier protein]. (3R)-3-Hydroxyhexanoyl-[acyl-carrier protein] + NADP+ <=> 3-Oxohexanoyl-[acp] + NADPH + H+ (R04953, EC 1.1.1.100). Catalysed by 3-oxoacyl-[acyl-carrier protein] reductase: OT_ostta01g02220.
7) (3R)-3-Hydroxyhexanoyl-[acyl-carrier protein] => trans-Hex-2-enoyl-[acp]. (3R)-3-Hydroxyhexanoyl-[acyl-carrier protein] <=> trans-Hex-2-enoyl-[acp] + H2O (R04954, EC 4.2.1.59). Catalysed by 3-hydroxyacyl-[acyl-carrier-protein] dehydratase: OT_ostta03g04010.
8) trans-Hex-2-enoyl-[acp] => Hexanoyl-[acp]. Hexanoyl-[acp] + NAD+ <=> trans-Hex-2-enoyl-[acp] + NADH + H+ (R04955, EC 1.3.1.9). Catalysed by enoyl-[acyl-carrier protein] reductase I: OT_ostta07g03880. Alternatively: Hexanoyl-[acp] + NADP+ <=> trans-Hex-2-enoyl-[acp] + NADPH + H+ (R04956, EC 1.3.1.10, 1.3.1.-). Catalysed by enoyl-[acyl-carrier protein] reductase I: OT_ostta07g03880; mitochondrial enoyl-[acyl-carrier protein] reductase / trans-2-enoyl-CoA reductase: OT_ostta03g01370, OT_ostta17g00300.
9) Hexanoyl-[acp] + Malonyl-[acyl-carrier protein] => 3-Oxooctanoyl-[acp]. Hexanoyl-[acp] + Malonyl-[acyl-carrier protein] <=> 3-Oxooctanoyl-[acp] + CO2 + Acyl-carrier protein (R04957, EC 2.3.1.179). Catalysed by 3-oxoacyl-[acyl-carrier-protein] synthase II: OT_ostta02g01840, OT_ostta02g04460, OT_ostta15g01470.
10) 3-Oxooctanoyl-[acp] => (3R)-3-Hydroxyoctanoyl-[acyl-carrier protein]. (3R)-3-Hydroxyoctanoyl-[acyl-carrier protein] + NADP+ <=> 3-Oxooctanoyl-[acp] + NADPH + H+ (R04536, EC 1.1.1.100). Catalysed by 3-oxoacyl-[acyl-carrier protein] reductase: OT_ostta01g02220.
11) (3R)-3-Hydroxyoctanoyl-[acyl-carrier protein] => trans-Oct-2-enoyl-[acp]. (3R)-3-Hydroxyoctanoyl-[acyl-carrier protein] <=> trans-Oct-2-enoyl-[acp] + H2O (R04537, EC 4.2.1.59). Catalysed by 3-hydroxyacyl-[acyl-carrier-protein] dehydratase: OT_ostta03g04010.
12) trans-Oct-2-enoyl-[acp] => Octanoyl-[acp]. Octanoyl-[acp] + NAD+ <=> trans-Oct-2-enoyl-[acp] + NADH + H+ (R04958, EC 1.3.1.9). Catalysed by enoyl-[acyl-carrier protein] reductase I: OT_ostta07g03880. Alternatively: Octanoyl-[acp] + NADP+ <=> trans-Oct-2-enoyl-[acp] + NADPH + H+ (R04959, EC 1.3.1.10, 1.3.1.-). Catalysed by enoyl-[acyl-carrier protein] reductase I: OT_ostta07g03880; mitochondrial enoyl-[acyl-carrier protein] reductase / trans-2-enoyl-CoA reductase: OT_ostta03g01370, OT_ostta17g00300.
13) Octanoyl-[acp] + Malonyl-[acyl-carrier protein] => 3-Oxodecanoyl-[acp]. Octanoyl-[acp] + Malonyl-[acyl-carrier protein] <=> 3-Oxodecanoyl-[acp] + CO2 + Acyl-carrier protein (R04960, EC 2.3.1.179). Catalysed by 3-oxoacyl-[acyl-carrier-protein] synthase II: OT_ostta02g01840, OT_ostta02g04460, OT_ostta15g01470.
14) 3-Oxodecanoyl-[acp] => (3R)-3-Hydroxydecanoyl-[acyl-carrier protein]. (3R)-3-Hydroxydecanoyl-[acyl-carrier protein] + NADP+ <=> 3-Oxodecanoyl-[acp] + NADPH (R04534, EC 1.1.1.100). Catalysed by 3-oxoacyl-[acyl-carrier protein] reductase: OT_ostta01g02220.
15) (3R)-3-Hydroxydecanoyl-[acyl-carrier protein] => trans-Dec-2-enoyl-[acp]. (3R)-3-Hydroxydecanoyl-[acyl-carrier protein] <=> trans-Dec-2-enoyl-[acp] + H2O (R04535, EC 4.2.1.59). Catalysed by 3-hydroxyacyl-[acyl-carrier-protein] dehydratase: OT_ostta03g04010.
16) trans-Dec-2-enoyl-[acp] => Decanoyl-[acp]. Decanoyl-[acp] + NAD+ <=> trans-Dec-2-enoyl-[acp] + NADH + H+ (R04961, EC 1.3.1.9). Catalysed by enoyl-[acyl-carrier protein] reductase I: OT_ostta07g03880. Alternatively: Decanoyl-[acp] + NADP+ <=> trans-Dec-2-enoyl-[acp] + NADPH + H+ (R04962, EC 1.3.1.10, 1.3.1.-). Catalysed by enoyl-[acyl-carrier protein] reductase I: OT_ostta07g03880; mitochondrial enoyl-[acyl-carrier protein] reductase / trans-2-enoyl-CoA reductase: OT_ostta03g01370, OT_ostta17g00300.
17) Decanoyl-[acp] + Malonyl-[acyl-carrier protein] => 3-Oxododecanoyl-[acp]. Decanoyl-[acp] + Malonyl-[acyl-carrier protein] <=> 3-Oxododecanoyl-[acp] + CO2 + Acyl-carrier protein (R04963, EC 2.3.1.179). Catalysed by 3-oxoacyl-[acyl-carrier-protein] synthase II: OT_ostta02g01840, OT_ostta02g04460, OT_ostta15g01470.
18) 3-Oxododecanoyl-[acp] => (3R)-3-Hydroxydodecanoyl-[acyl-carrier protein]. (3R)-3-Hydroxydodecanoyl-[acyl-carrier protein] + NADP+ <=> 3-Oxododecanoyl-[acp] + NADPH + H+ (R04964, EC 1.1.1.100). Catalysed by 3-oxoacyl-[acyl-carrier protein] reductase: OT_ostta01g02220.
19) (3R)-3-Hydroxydodecanoyl-[acyl-carrier protein] => trans-Dodec-2-enoyl-[acp]. (3R)-3-Hydroxydodecanoyl-[acyl-carrier protein] <=> trans-Dodec-2-enoyl-[acp] + H2O (R04965, EC 4.2.1.59). Catalysed by 3-hydroxyacyl-[acyl-carrier-protein] dehydratase: OT_ostta03g04010.
20) trans-Dodec-2-enoyl-[acp] => Dodecanoyl-[acyl-carrier protein]. Dodecanoyl-[acyl-carrier protein] + NAD+ <=> trans-Dodec-2-enoyl-[acp] + NADH + H+ (R04724, EC 1.3.1.9). Catalysed by enoyl-[acyl-carrier protein] reductase I: OT_ostta07g03880. Alternatively: Dodecanoyl-[acyl-carrier protein] + NADP+ <=> trans-Dodec-2-enoyl-[acp] + NADPH + H+ (R04725, EC 1.3.1.10, 1.3.1.-). Catalysed by enoyl-[acyl-carrier protein] reductase I: OT_ostta07g03880; mitochondrial enoyl-[acyl-carrier protein] reductase / trans-2-enoyl-CoA reductase: OT_ostta03g01370, OT_ostta17g00300.
21) Dodecanoyl-[acyl-carrier protein] + Malonyl-[acyl-carrier protein] => 3-Oxotetradecanoyl-[acp]. Dodecanoyl-[acyl-carrier protein] + Malonyl-[acyl-carrier protein] <=> 3-Oxotetradecanoyl-[acp] + CO2 + Acyl-carrier protein (R04726, EC 2.3.1.179). Catalysed by 3-oxoacyl-[acyl-carrier-protein] synthase II: OT_ostta02g01840, OT_ostta02g04460, OT_ostta15g01470.
22) 3-Oxotetradecanoyl-[acp] => (3R)-3-Hydroxytetradecanoyl-[acyl-carrier protein]. (3R)-3-Hydroxytetradecanoyl-[acyl-carrier protein] + NADP+ <=> 3-Oxotetradecanoyl-[acp] + NADPH + H+ (R04566, EC 1.1.1.100). Catalysed by 3-oxoacyl-[acyl-carrier protein] reductase: OT_ostta01g02220.
23) (3R)-3-Hydroxytetradecanoyl-[acyl-carrier protein] => trans-Tetradec-2-enoyl-[acp]. (3R)-3-Hydroxytetradecanoyl-[acyl-carrier protein] <=> trans-Tetradec-2-enoyl-[acp] + H2O (R04568, EC 4.2.1.59). Catalysed by 3-hydroxyacyl-[acyl-carrier-protein] dehydratase: OT_ostta03g04010.
24) trans-Tetradec-2-enoyl-[acp] => Tetradecanoyl-[acp]. Tetradecanoyl-[acp] + NAD+ <=> trans-Tetradec-2-enoyl-[acp] + NADH + H+ (R04966, EC 1.3.1.9). Catalysed by enoyl-[acyl-carrier protein] reductase I: OT_ostta07g03880. Alternatively: Tetradecanoyl-[acp] + NADP+ <=> trans-Tetradec-2-enoyl-[acp] + NADPH + H+ (R04967, EC 1.3.1.10, 1.3.1.-). Catalysed by enoyl-[acyl-carrier protein] reductase I: OT_ostta07g03880; mitochondrial enoyl-[acyl-carrier protein] reductase / trans-2-enoyl-CoA reductase: OT_ostta03g01370, OT_ostta17g00300.
25) Tetradecanoyl-[acp] + Malonyl-[acyl-carrier protein] => 3-Oxohexadecanoyl-[acp]. Tetradecanoyl-[acp] + Malonyl-[acyl-carrier protein] <=> 3-Oxohexadecanoyl-[acp] + CO2 + Acyl-carrier protein (R04968, EC 2.3.1.179). Catalysed by 3-oxoacyl-[acyl-carrier-protein] synthase II: OT_ostta02g01840, OT_ostta02g04460, OT_ostta15g01470.
26) 3-Oxohexadecanoyl-[acp] => (3R)-3-Hydroxypalmitoyl-[acyl-carrier protein]. (3R)-3-Hydroxypalmitoyl-[acyl-carrier protein] + NADP+ <=> 3-Oxohexadecanoyl-[acp] + NADPH + H+ (R04543, EC 1.1.1.100). Catalysed by 3-oxoacyl-[acyl-carrier protein] reductase: OT_ostta01g02220.
27) (3R)-3-Hydroxypalmitoyl-[acyl-carrier protein] => trans-Hexadec-2-enoyl-[acp]. (3R)-3-Hydroxypalmitoyl-[acyl-carrier protein] <=> trans-Hexadec-2-enoyl-[acp] + H2O (R04544, EC 4.2.1.59). Catalysed by 3-hydroxyacyl-[acyl-carrier-protein] dehydratase: OT_ostta03g04010.
28) trans-Hexadec-2-enoyl-[acp] => Hexadecanoyl-[acp]. Hexadecanoyl-[acp] + NAD+ <=> trans-Hexadec-2-enoyl-[acp] + NADH + H+ (R04969, EC 1.3.1.9). Catalysed by enoyl-[acyl-carrier protein] reductase I: OT_ostta07g03880. Alternatively: Hexadecanoyl-[acp] + NADP+ <=> trans-Hexadec-2-enoyl-[acp] + NADPH + H+ (R04970, EC 1.3.1.10, 1.3.1.-). Catalysed by enoyl-[acyl-carrier protein] reductase I: OT_ostta07g03880; mitochondrial enoyl-[acyl-carrier protein] reductase / trans-2-enoyl-CoA reductase: OT_ostta03g01370, OT_ostta17g00300.

## Reaction sequence 2
1) Palmitoyl-CoA => trans-Hexadec-2-enoyl-CoA. Palmitoyl-CoA + FAD <=> trans-Hexadec-2-enoyl-CoA + FADH2 (R01279, EC 1.3.3.6, 1.3.8.7). Catalysed by acyl-CoA oxidase: OT_ostta01g02650, OT_ostta12g02310; acyl-CoA dehydrogenase: OT_ostta01g00320.
2) trans-Hexadec-2-enoyl-CoA <=> (S)-3-Hydroxyhexadecanoyl-CoA. (S)-3-Hydroxyhexadecanoyl-CoA <=> trans-Hexadec-2-enoyl-CoA + H2O (R04738, EC 4.2.1.17). Catalysed by enoyl-CoA hydratase/3-hydroxyacyl-CoA dehydrogenase: OT_ostta03g04620.
3) (S)-3-Hydroxyhexadecanoyl-CoA <=> 3-Oxopalmitoyl-CoA. (S)-3-Hydroxyhexadecanoyl-CoA + NAD+ <=> 3-Oxopalmitoyl-CoA + NADH + H+ (R04737, EC 1.1.1.211, 1.1.1.35). Catalysed by enoyl-CoA hydratase/3-hydroxyacyl-CoA dehydrogenase: OT_ostta03g04620.
4) 3-Oxopalmitoyl-CoA <=> Tetradecanoyl-CoA + Acetyl-CoA. Tetradecanoyl-CoA + Acetyl-CoA <=> CoA + 3-Oxopalmitoyl-CoA (R03991, EC 2.3.1.16). Catalysed by acetyl-CoA acyltransferase 1: OT_ostta06g04450.
5) Tetradecanoyl-CoA => trans-Tetradec-2-enoyl-CoA. Tetradecanoyl-CoA + FAD <=> trans-Tetradec-2-enoyl-CoA + FADH2 (R03990, EC 1.3.3.6, 1.3.8.7). Catalysed by acyl-CoA oxidase: OT_ostta01g02650, OT_ostta12g02310; acyl-CoA dehydrogenase: OT_ostta01g00320.
6) trans-Tetradec-2-enoyl-CoA <=> (S)-3-Hydroxytetradecanoyl-CoA. (S)-3-Hydroxytetradecanoyl-CoA <=> trans-Tetradec-2-enoyl-CoA + H2O (R04740, EC 4.2.1.17). Catalysed by enoyl-CoA hydratase/3-hydroxyacyl-CoA dehydrogenase: OT_ostta03g04620.
7) (S)-3-Hydroxytetradecanoyl-CoA <=> 3-Oxotetradecanoyl-CoA. (S)-3-Hydroxytetradecanoyl-CoA + NAD+ <=> 3-Oxotetradecanoyl-CoA + NADH (R04739, EC 1.1.1.211, 1.1.1.35). Catalysed by enoyl-CoA hydratase/3-hydroxyacyl-CoA dehydrogenase: OT_ostta03g04620.
8) 3-Oxotetradecanoyl-CoA <=> Lauroyl-CoA + Acetyl-CoA. Lauroyl-CoA + Acetyl-CoA <=> CoA + 3-Oxotetradecanoyl-CoA (R03858, EC 2.3.1.16). Catalysed by acetyl-CoA acyltransferase 1: OT_ostta06g04450.
9) Lauroyl-CoA => 2-trans-Dodecenoyl-CoA. Lauroyl-CoA + FAD <=> 2-trans-Dodecenoyl-CoA + FADH2 (R03857, EC 1.3.3.6, 1.3.8.7). Catalysed by acyl-CoA oxidase: OT_ostta01g02650, OT_ostta12g02310; acyl-CoA dehydrogenase: OT_ostta01g00320.
10) 2-trans-Dodecenoyl-CoA <=> (S)-3-Hydroxydodecanoyl-CoA. (S)-3-Hydroxydodecanoyl-CoA <=> 2-trans-Dodecenoyl-CoA + H2O (R04170, EC 4.2.1.17). Catalysed by enoyl-CoA hydratase/3-hydroxyacyl-CoA dehydrogenase: OT_ostta03g04620.
11) (S)-3-Hydroxydodecanoyl-CoA <=> 3-Oxododecanoyl-CoA. (S)-3-Hydroxydodecanoyl-CoA + NAD+ <=> 3-Oxododecanoyl-CoA + NADH + H+ (R04741, EC 1.1.1.211, 1.1.1.35). Catalysed by enoyl-CoA hydratase/3-hydroxyacyl-CoA dehydrogenase: OT_ostta03g04620.
12) 3-Oxododecanoyl-CoA <=> Decanoyl-CoA + Acetyl-CoA. Decanoyl-CoA + Acetyl-CoA <=> CoA + 3-Oxododecanoyl-CoA (R04742, EC 2.3.1.16). Catalysed by acetyl-CoA acyltransferase 1: OT_ostta06g04450.
13) Decanoyl-CoA => trans-Dec-2-enoyl-CoA. Decanoyl-CoA + FAD <=> trans-Dec-2-enoyl-CoA + FADH2 (R04754, EC 1.3.3.6, 1.3.8.7). Catalysed by acyl-CoA oxidase: OT_ostta01g02650, OT_ostta12g02310; acyl-CoA dehydrogenase: OT_ostta01g00320.
14) trans-Dec-2-enoyl-CoA <=> (S)-Hydroxydecanoyl-CoA. (S)-Hydroxydecanoyl-CoA <=> trans-Dec-2-enoyl-CoA + H2O (R04744, EC 4.2.1.17). Catalysed by enoyl-CoA hydratase/3-hydroxyacyl-CoA dehydrogenase: OT_ostta03g04620.
15) (S)-Hydroxydecanoyl-CoA <=> 3-Oxodecanoyl-CoA. (S)-Hydroxydecanoyl-CoA + NAD+ <=> 3-Oxodecanoyl-CoA + NADH + H+ (R04743, EC 1.1.1.211, 1.1.1.35). Catalysed by enoyl-CoA hydratase/3-hydroxyacyl-CoA dehydrogenase: OT_ostta03g04620.
16) 3-Oxodecanoyl-CoA <=> Octanoyl-CoA + Acetyl-CoA. Octanoyl-CoA + Acetyl-CoA <=> CoA + 3-Oxodecanoyl-CoA (R03778, EC 2.3.1.16). Catalysed by acetyl-CoA acyltransferase 1: OT_ostta06g04450.
17) Octanoyl-CoA => trans-Oct-2-enoyl-CoA. Octanoyl-CoA + FAD <=> trans-Oct-2-enoyl-CoA + FADH2 (R03777, EC 1.3.3.6, 1.3.8.7). Catalysed by acyl-CoA oxidase: OT_ostta01g02650, OT_ostta12g02310; acyl-CoA dehydrogenase: OT_ostta01g00320.
18) trans-Oct-2-enoyl-CoA <=> (S)-3-Hydroxyoctanoyl-CoA. (S)-3-Hydroxyoctanoyl-CoA <=> trans-Oct-2-enoyl-CoA + H2O (R04746, EC 4.2.1.17). Catalysed by enoyl-CoA hydratase/3-hydroxyacyl-CoA dehydrogenase: OT_ostta03g04620.
19) (S)-3-Hydroxyoctanoyl-CoA <=> 3-Oxooctanoyl-CoA. (S)-3-Hydroxyoctanoyl-CoA + NAD+ <=> 3-Oxooctanoyl-CoA + NADH + H+ (R04745, EC 1.1.1.211, 1.1.1.35). Catalysed by enoyl-CoA hydratase/3-hydroxyacyl-CoA dehydrogenase: OT_ostta03g04620.
20) 3-Oxooctanoyl-CoA <=> Hexanoyl-CoA + Acetyl-CoA. Hexanoyl-CoA + Acetyl-CoA <=> CoA + 3-Oxooctanoyl-CoA (R04747, EC 2.3.1.16). Catalysed by acetyl-CoA acyltransferase 1: OT_ostta06g04450.
21) Hexanoyl-CoA => trans-Hex-2-enoyl-CoA. Hexanoyl-CoA + FAD <=> trans-Hex-2-enoyl-CoA + FADH2 (R04751, EC 1.3.3.6, 1.3.8.7). Catalysed by acyl-CoA oxidase: OT_ostta01g02650, OT_ostta12g02310; acyl-CoA dehydrogenase: OT_ostta01g00320.
22) trans-Hex-2-enoyl-CoA <=> (S)-Hydroxyhexanoyl-CoA. (S)-Hydroxyhexanoyl-CoA <=> trans-Hex-2-enoyl-CoA + H2O (R04749, EC 4.2.1.17). Catalysed by enoyl-CoA hydratase/3-hydroxyacyl-CoA dehydrogenase: OT_ostta03g04620.
23) (S)-Hydroxyhexanoyl-CoA <=> 3-Oxohexanoyl-CoA. (S)-Hydroxyhexanoyl-CoA + NAD+ <=> 3-Oxohexanoyl-CoA + NADH + H+ (R04748, EC 1.1.1.211, 1.1.1.35). Catalysed by enoyl-CoA hydratase/3-hydroxyacyl-CoA dehydrogenase: OT_ostta03g04620.
24) 3-Oxohexanoyl-CoA <=> Butanoyl-CoA + Acetyl-CoA. Acetyl-CoA + Butanoyl-CoA <=> CoA + 3-Oxohexanoyl-CoA (R01177, EC 2.3.1.16). Catalysed by acetyl-CoA acyltransferase 1: OT_ostta06g04450.
25) Butanoyl-CoA <=> Crotonoyl-CoA. Butanoyl-CoA + FAD <=> FADH2 + Crotonoyl-CoA (R01175, EC 1.3.3.6, 1.3.8.7). Catalysed by acyl-CoA oxidase: OT_ostta01g02650, OT_ostta12g02310; acyl-CoA dehydrogenase: OT_ostta01g00320.
26) Crotonoyl-CoA <=> (S)-3-Hydroxybutanoyl-CoA. (S)-3-Hydroxybutanoyl-CoA <=> Crotonoyl-CoA + H2O (R03026, EC 4.2.1.17). Catalysed by enoyl-CoA hydratase/3-hydroxyacyl-CoA dehydrogenase: OT_ostta03g04620.
27) (S)-3-Hydroxybutanoyl-CoA <=> Acetoacetyl-CoA. (S)-3-Hydroxybutanoyl-CoA + NAD+ <=> Acetoacetyl-CoA + NADH + H+ (R01975, EC 1.1.1.35). Catalysed by enoyl-CoA hydratase/3-hydroxyacyl-CoA dehydrogenase: OT_ostta03g04620.
28) Acetoacetyl-CoA <=> Acetyl-CoA. 2 Acetyl-CoA <=> CoA + Acetoacetyl-CoA (R00238, EC 2.3.1.16). Catalysed by acetyl-CoA acyltransferase 1: OT_ostta06g04450.

## Reaction sequence 3 (genes listed for only part of it)
1) Acetyl-CoA => Malonyl-CoA. ATP + Acetyl-CoA + HCO3- <=> ADP + Orthophosphate + Malonyl-CoA (R00742, EC 6.4.1.2). Catalysed by acetyl-CoA carboxylase / biotin carboxylase 1: OT_ostta01g03280.
2) Malonyl-CoA => Malonyl-[acyl-carrier protein]. Malonyl-CoA + Acyl-carrier protein <=> CoA + Malonyl-[acyl-carrier protein] (R01626, EC 2.3.1.39). Catalysed by [acyl-carrier-protein] S-malonyltransferase: OT_ostta09g03060, OT_ostta20g00030.
3) From the substrate of step 1: Acetyl-CoA => Acetyl-[acyl-carrier protein]. Reaction R01624. No gene is listed for this step.
4) Acetyl-[acyl-carrier protein] + Malonyl-[acyl-carrier protein] => Acetoacetyl-[acp]. Reaction R04355 (OT_ostta02g01840, OT_ostta02g04460, OT_ostta15g01470), as in step 1 of reaction sequence 1.
Alternative to steps 3-4: Acetyl-CoA + Malonyl-[acyl-carrier protein] => Acetoacetyl-[acp]. Acetyl-CoA + Malonyl-[acyl-carrier protein] <=> Acetoacetyl-[acp] + CoA + CO2 (R10707, EC 2.3.1.180). Catalysed by 3-oxoacyl-[acyl-carrier-protein] synthase III: OT_ostta15g01890.

## Reaction sequence 4 (genes listed for only part of it)
1) (6Z,9Z,12Z,15Z,18Z,21Z)-Tetracosahexaenoyl-CoA => (2E,6Z,9Z,12Z,15Z,18Z,21Z)-Tetracosaheptaenoyl-CoA. (6Z,9Z,12Z,15Z,18Z,21Z)-Tetracosahexaenoyl-CoA + Oxygen <=> (2E,6Z,9Z,12Z,15Z,18Z,21Z)-Tetracosaheptaenoyl-CoA + Hydrogen peroxide (R07934, EC 1.3.3.6). Catalysed by acyl-CoA oxidase: OT_ostta01g02650, OT_ostta12g02310.
2) (2E,6Z,9Z,12Z,15Z,18Z,21Z)-Tetracosaheptaenoyl-CoA => (3R,6Z,9Z,12Z,15Z,18Z,21Z)-3-Hydroxytetracosahexaenoyl-CoA. Reaction R07935. No gene is listed for this step.
3) (3R,6Z,9Z,12Z,15Z,18Z,21Z)-3-Hydroxytetracosahexaenoyl-CoA => (6Z,9Z,12Z,15Z,18Z,21Z)-3-Oxotetracosahexaenoyl-CoA. Reaction R07936. No gene is listed for this step.
4) (6Z,9Z,12Z,15Z,18Z,21Z)-3-Oxotetracosahexaenoyl-CoA => (4Z,7Z,10Z,13Z,16Z,19Z)-Docosahexaenoyl-CoA. (4Z,7Z,10Z,13Z,16Z,19Z)-Docosahexaenoyl-CoA + Acetyl-CoA <=> CoA + (6Z,9Z,12Z,15Z,18Z,21Z)-3-Oxotetracosahexaenoyl-CoA (R07937, EC 2.3.1.16). Catalysed by acetyl-CoA acyltransferase 1: OT_ostta06g04450.
5) New starting compound: (6Z,9Z,12Z,15Z,18Z)-Tetracosapentaenoyl-CoA => (2E,6Z,9Z,12Z,15Z,18Z)-Tetracosahexaenoyl-CoA. (6Z,9Z,12Z,15Z,18Z)-Tetracosapentaenoyl-CoA + Oxygen <=> (2E,6Z,9Z,12Z,15Z,18Z)-Tetracosahexaenoyl-CoA + Hydrogen peroxide (R07950, EC 1.3.3.6). Catalysed by acyl-CoA oxidase: OT_ostta01g02650, OT_ostta12g02310.
6) (2E,6Z,9Z,12Z,15Z,18Z)-Tetracosahexaenoyl-CoA => (3R,6Z,9Z,12Z,15Z,18Z)-3-Hydroxytetracosapentaenoyl-CoA. Reaction R07951. No gene is listed for this step.
7) (3R,6Z,9Z,12Z,15Z,18Z)-3-Hydroxytetracosapentaenoyl-CoA => (6Z,9Z,12Z,15Z,18Z)-3-Oxotetracosapentaenoyl-CoA. Reaction R07952. No gene is listed for this step.
8) (6Z,9Z,12Z,15Z,18Z)-3-Oxotetracosapentaenoyl-CoA => (4Z,7Z,10Z,13Z,16Z)-Docosapentaenoyl-CoA. (4Z,7Z,10Z,13Z,16Z)-Docosapentaenoyl-CoA + Acetyl-CoA <=> CoA + (6Z,9Z,12Z,15Z,18Z)-3-Oxotetracosapentaenoyl-CoA (R07953, EC 2.3.1.16). Catalysed by acetyl-CoA acyltransferase 1: OT_ostta06g04450.

## Further reactions
trans-Hex-2-enoyl-CoA => Hexanoyl-CoA. trans-Hex-2-enoyl-CoA + NADPH + H+ <=> Hexanoyl-CoA + NADP+ (R06985, EC 1.3.1.38). Catalysed by mitochondrial enoyl-[acyl-carrier protein] reductase / trans-2-enoyl-CoA reductase: OT_ostta03g01370, OT_ostta17g00300.
trans-Oct-2-enoyl-CoA => Octanoyl-CoA. Octanoyl-CoA + NADP+ <=> trans-Oct-2-enoyl-CoA + NADPH + H+ (R03776, EC 1.3.1.38). Catalysed by mitochondrial enoyl-[acyl-carrier protein] reductase / trans-2-enoyl-CoA reductase: OT_ostta03g01370, OT_ostta17g00300.
trans-Dec-2-enoyl-CoA => Decanoyl-CoA. Decanoyl-CoA + NADP+ <=> trans-Dec-2-enoyl-CoA + NADPH + H+ (R04753, EC 1.3.1.38). Catalysed by mitochondrial enoyl-[acyl-carrier protein] reductase / trans-2-enoyl-CoA reductase: OT_ostta03g01370, OT_ostta17g00300.
2-trans-Dodecenoyl-CoA => Lauroyl-CoA. Lauroyl-CoA + NADP+ <=> 2-trans-Dodecenoyl-CoA + NADPH + H+ (R03856, EC 1.3.1.38). Catalysed by mitochondrial enoyl-[acyl-carrier protein] reductase / trans-2-enoyl-CoA reductase: OT_ostta03g01370, OT_ostta17g00300.
trans-Tetradec-2-enoyl-CoA => Tetradecanoyl-CoA. Tetradecanoyl-CoA + NADP+ <=> trans-Tetradec-2-enoyl-CoA + NADPH + H+ (R03989, EC 1.3.1.38). Catalysed by mitochondrial enoyl-[acyl-carrier protein] reductase / trans-2-enoyl-CoA reductase: OT_ostta03g01370, OT_ostta17g00300.
trans-Hexadec-2-enoyl-CoA => Palmitoyl-CoA. Palmitoyl-CoA + NADP+ <=> trans-Hexadec-2-enoyl-CoA + NADPH + H+ (R01278, EC 1.3.1.38). Catalysed by mitochondrial enoyl-[acyl-carrier protein] reductase / trans-2-enoyl-CoA reductase: OT_ostta03g01370, OT_ostta17g00300.
Hexadecanoic acid => Palmitoyl-CoA. ATP + Hexadecanoic acid + CoA <=> AMP + Palmitoyl-CoA + Diphosphate (R01280, EC 6.2.1.3). Catalysed by long-chain-fatty-acid---CoA ligase: OT_ostta05g00250, OT_ostta12g01000; long-chain-fatty-acid---CoA ligase: OT_ostta16g00040.
Hexadecanoyl-[acp] => 3-Oxostearoyl-[acp]. Hexadecanoyl-[acp] + Malonyl-[acyl-carrier protein] <=> 3-Oxostearoyl-[acp] + Acyl-carrier protein + CO2 (R07762, EC 2.3.1.179). Catalysed by 3-oxoacyl-[acyl-carrier-protein] synthase II: OT_ostta02g01840, OT_ostta02g04460, OT_ostta15g01470.
3-Oxostearoyl-[acp] => (3R)-3-Hydroxyoctadecanoyl-[acyl-carrier protein]. 3-Oxostearoyl-[acp] + NADPH + H+ <=> (3R)-3-Hydroxyoctadecanoyl-[acyl-carrier protein] + NADP+ (R07763, EC 1.1.1.100). Catalysed by 3-oxoacyl-[acyl-carrier protein] reductase: OT_ostta01g02220.
(3R)-3-Hydroxyoctadecanoyl-[acyl-carrier protein] => (2E)-Octadecenoyl-[acp]. (3R)-3-Hydroxyoctadecanoyl-[acyl-carrier protein] <=> (2E)-Octadecenoyl-[acp] + H2O (R07764, EC 2.3.1.-, 4.2.1.-). Catalysed by 3-hydroxyacyl-[acyl-carrier-protein] dehydratase: OT_ostta03g04010.
(2E)-Octadecenoyl-[acp] => Octadecanoyl-[acyl-carrier protein]. (2E)-Octadecenoyl-[acp] + NADH + H+ <=> Octadecanoyl-[acyl-carrier protein] + NAD+ (R07765, EC 1.3.1.9). Catalysed by enoyl-[acyl-carrier protein] reductase I: OT_ostta07g03880.
Links Octadecanoyl-[acyl-carrier protein] and Oleoyl-[acyl-carrier protein]. Octadecanoyl-[acyl-carrier protein] + 2 Reduced ferredoxin + Oxygen + 2 H+ <=> Oleoyl-[acyl-carrier protein] + 2 Oxidized ferredoxin + 2 H2O (R03370, EC 1.14.19.2). Catalysed by acyl-[acyl-carrier protein] desaturase: OT_ostta04g03510.
Palmitoyl-CoA => Hexadecanoic acid. Palmitoyl-CoA + H2O <=> CoA + Hexadecanoic acid (R01274, EC 3.1.2.22). Catalysed by palmitoyl-protein thioesterase: OT_ostta17g00650.
3-Hydroxyoctadecanoyl-CoA => (2E)-Octadecenoyl-CoA. 3-Hydroxyoctadecanoyl-CoA <=> (2E)-Octadecenoyl-CoA + H2O (R07760, EC 4.2.1.134). Catalysed by very-long-chain (3R)-3-hydroxyacyl-CoA dehydratase: OT_ostta05g03730, OT_ostta13g02530.
(2E)-Octadecenoyl-CoA => Stearoyl-CoA. (2E)-Octadecenoyl-CoA + NADPH + H+ <=> Stearoyl-CoA + NADP+ (R07761, EC 1.3.1.93). Catalysed by very-long-chain enoyl-CoA reductase: OT_ostta03g04210.
Links Stearoyl-CoA and Oleoyl-CoA. Stearoyl-CoA + 2 Ferrocytochrome b5 + Oxygen + 2 H+ <=> Oleoyl-CoA + 2 Ferricytochrome b5 + 2 H2O (R02222, EC 1.14.19.1). Catalysed by stearoyl-CoA desaturase (Delta-9 desaturase): OT_ostta17g02010.
Linoleoyl-CoA => gamma-Linolenoyl-CoA. Linoleoyl-CoA + 2 Ferrocytochrome b5 + Oxygen + 2 H+ <=> gamma-Linolenoyl-CoA + 2 Ferricytochrome b5 + 2 H2O (R03814, EC 1.14.19.3). Catalysed by acyl-CoA 6-desaturase (Delta-6 desaturase): OT_ostta13g01040.
(9Z,12Z,15Z)-Octadecatrienoyl-CoA => (6Z,9Z,12Z,15Z)-Octadecatetraenoyl-CoA. (9Z,12Z,15Z)-Octadecatrienoyl-CoA + 2 Ferrocytochrome b5 + Oxygen + 2 H+ <=> (6Z,9Z,12Z,15Z)-Octadecatetraenoyl-CoA + 2 Ferricytochrome b5 + 2 H2O (R07933, EC 1.14.19.3). Catalysed by acyl-CoA 6-desaturase (Delta-6 desaturase): OT_ostta13g01040.
Oleoyl-CoA => (6Z,9Z)-Octadecadienoyl-CoA. Oleoyl-CoA + 2 Ferrocytochrome b5 + Oxygen + 2 H+ <=> (6Z,9Z)-Octadecadienoyl-CoA + 2 Ferricytochrome b5 + 2 H2O (R12167, EC 1.14.19.3). Catalysed by acyl-CoA 6-desaturase (Delta-6 desaturase): OT_ostta13g01040.
(9Z,12Z,15Z,18Z,21Z)-Tetracosapentaenoyl-CoA => (6Z,9Z,12Z,15Z,18Z,21Z)-Tetracosahexaenoyl-CoA. (9Z,12Z,15Z,18Z,21Z)-Tetracosapentaenoyl-CoA + 2 Ferrocytochrome b5 + Oxygen + 2 H+ <=> (6Z,9Z,12Z,15Z,18Z,21Z)-Tetracosahexaenoyl-CoA + 2 Ferricytochrome b5 + 2 H2O (R11110, EC 1.14.19.3). Catalysed by acyl-CoA 6-desaturase (Delta-6 desaturase): OT_ostta13g01040.
(9Z,12Z,15Z,18Z)-Tetracosatetraenoyl-CoA => (6Z,9Z,12Z,15Z,18Z)-Tetracosapentaenoyl-CoA. (9Z,12Z,15Z,18Z)-Tetracosatetraenoyl-CoA + 2 Ferrocytochrome b5 + Oxygen + 2 H+ <=> (6Z,9Z,12Z,15Z,18Z)-Tetracosapentaenoyl-CoA + 2 Ferricytochrome b5 + 2 H2O (R11111, EC 1.14.19.3). Catalysed by acyl-CoA 6-desaturase (Delta-6 desaturase): OT_ostta13g01040.
Icosenoyl-CoA => (8Z,11Z)-Icosadienoyl-CoA. Icosenoyl-CoA + 2 Ferrocytochrome b5 + Oxygen + 2 H+ <=> (8Z,11Z)-Icosadienoyl-CoA + 2 Ferricytochrome b5 + 2 H2O (R12168, EC 1.14.19.3). Catalysed by acyl-CoA 6-desaturase (Delta-6 desaturase): OT_ostta13g01040.
(11Z,14Z,17Z)-Icosatrienoyl-CoA => (8Z,11Z,14Z,17Z)-Icosatetraenoyl-CoA. (11Z,14Z,17Z)-Icosatrienoyl-CoA + 2 Ferrocytochrome b5 + Oxygen + 2 H+ <=> (8Z,11Z,14Z,17Z)-Icosatetraenoyl-CoA + 2 Ferricytochrome b5 + 2 H2O (R12170, EC 1.14.19.3). Catalysed by acyl-CoA 6-desaturase (Delta-6 desaturase): OT_ostta13g01040.
(11Z,14Z)-Icosadienoyl-CoA => 8,11,14-Eicosatrienoyl-CoA. (11Z,14Z)-Icosadienoyl-CoA + 2 Ferrocytochrome b5 + Oxygen + 2 H+ <=> 8,11,14-Eicosatrienoyl-CoA + 2 Ferricytochrome b5 + 2 H2O (R12171, EC 1.14.19.3). Catalysed by acyl-CoA 6-desaturase (Delta-6 desaturase): OT_ostta13g01040.
Malonate => Malonyl-CoA. ATP + Malonate + CoA <=> AMP + Diphosphate + Malonyl-CoA (R12300, EC 6.2.1.76, 6.2.1.-). Catalysed by malonyl-CoA/methylmalonyl-CoA synthetase: OT_ostta10g01690.

## Other genes on the map
OT_ostta02g00200: GNS1/SUR4 membrane protein [K10249; EC 2.3.1.199]
OT_ostta09g02530: GNS1/SUR4 membrane protein [K10249; EC 2.3.1.199]

The pathway described above: Fatty acid metabolism - Ostreococcus tauri
KEGG pathway ota01212
Class: Pathway map

## Modules complete in this genome
beta-Oxidation, acyl-CoA synthesis (M00086)
Fatty acid biosynthesis, initiation (M00082)
Fatty acid biosynthesis, elongation (M00083)
beta-Oxidation (M00087)

## Related pathways
Citrate cycle (TCA cycle)
